Folate biosynthesis in Lactiplantibacillus plantarum
Subsystem of Lactobacillus plantarum strain P22 (Tjmoutinho/Lactobacillus), a genome-scale metabolic model of Lactiplantibacillus plantarum. It holds 10 reactions and 9 genes.
The model file names no subsystems; reactions are grouped by the subsystem or pathway that their identifiers have in BiGG, VMH, KEGG or MetaCyc, so a group may be only a fragment of its pathway.

1. 2-amino-4-hydroxy-6-(D-erythro-1,2,3-trihydroxypropyl)-7,8-dihydropteridine glycolaldehyde-lyase, EC 4.1.2.25
   Dihydroneopterin <=> Glycolaldehyde + 6-hydroxymethyl dihydropterin  (cytosol)
   Genes: 1590_._325_._peg_._531

2. ATP:2-amino-4-hydroxy-6-hydroxymethyl-7,8-dihydropteridine 6'-pyrophosphotransferase, EC 2.7.6.3
   ATP + 6-hydroxymethyl dihydropterin <=> AMP + H+ + 2-Amino-4-hydroxy-6-hydroxymethyl-7-8-dihydropteridinediphosphate  (cytosol)
   Genes: 1590_._325_._peg_._530

3. 2-amino-4-hydroxy-6-hydroxymethyl-7,8-dihydropteridine-diphosphate:4-aminobenzoate 2-amino-4-hydroxydihydropteridine-6-methenyltransferase, EC 2.5.1.15
   ABEE + 2-Amino-4-hydroxy-6-hydroxymethyl-7-8-dihydropteridinediphosphate => PPi + H+ + Dihydropteroate  (cytosol)
   Genes: 1590_._325_._peg_._526 or 1590_._325_._peg_._880

4. 2-amino-4-hydroxy-6-hydroxymethyl-7,8-dihydropteridine:4-aminobenzoate 2-amino-4-hydroxydihydropteridine-6-methenyltransferase, EC 2.5.1.15
   ABEE + 6-hydroxymethyl dihydropterin <=> H2O + Dihydropteroate  (cytosol)
   Genes: 1590_._325_._peg_._526 or 1590_._325_._peg_._880

5. 7,8-dihydropteroate:L-glutamate ligase (ADP-forming), EC 6.3.2.12, 6.3.2.17
   ATP + L-Glutamate + Dihydropteroate => ADP + Phosphate + H+ + Dihydrofolate  (cytosol)
   Genes: (1590_._325_._peg_._2584 or 1590_._325_._peg_._528) and (1590_._325_._peg_._2584 or 1590_._325_._peg_._528)

6. GTP 8,9-hydrolase, EC 3.5.4.16
   H2O + GTP => Formamidopyrimidine nucleoside triphosphate  (cytosol)
   Genes: 1590_._325_._peg_._529 or (1590_._325_._peg_._3042 or 1590_._325_._peg_._3054)

7. formamidopyrimidine nucleoside triphosphate amidohydrolase, EC 3.5.4.16
   H2O + Formamidopyrimidine nucleoside triphosphate <=> Formate + H+ + 2,5-Diaminopyrimidine nucleoside triphosphate  (cytosol)
   Genes: 1590_._325_._peg_._529 or (1590_._325_._peg_._3042 or 1590_._325_._peg_._3054)

8. 2,5-Diaminopyrimidine nucleoside triphosphate mutase, EC 3.5.4.16
   2,5-Diaminopyrimidine nucleoside triphosphate <=> 2,5-Diamino-6-(5'-triphosphoryl-3',4'-trihydroxy-2'-oxopentyl)- amino-4-oxopyrimidine  (cytosol)
   Genes: 1590_._325_._peg_._529 or (1590_._325_._peg_._3042 or 1590_._325_._peg_._3054)

9. 2-Amino-4-hydroxy-6-(erythro-1,2,3-trihydroxypropyl) dihydropteridine triphosphate hydrolase, EC 3.5.4.16
   2,5-Diamino-6-(5'-triphosphoryl-3',4'-trihydroxy-2'-oxopentyl)- amino-4-oxopyrimidine => H2O + 7,8-Dihydroneopterin 3'-triphosphate  (cytosol)
   Genes: 1590_._325_._peg_._529 or (1590_._325_._peg_._3042 or 1590_._325_._peg_._3054)

10. Tetrahydrofolate:L-glutamate gamma-ligase (ADP-forming), EC 6.3.2.17
   ATP + L-Glutamate + Tetrahydrofolate => ADP + Phosphate + H+ + THF-L-glutamate  (cytosol)
   Genes: (1590_._325_._peg_._2584 or 1590_._325_._peg_._528) and (1590_._325_._peg_._2584 or 1590_._325_._peg_._528)